AGORA2 Acinetobacter baumannii WC A 92: Valine, leucine, and isoleucine metabolism
Organism: Acinetobacter baumannii WC A 92
34 reactions and 43 genes.

1. 3-hydroxyisobutyryl-CoA hydrolase (3HBCOAHL), EC 3.1.2.4
   (S)-3-Hydroxyisobutyryl-CoA + H2O → 3-hydroxy-2-methylpropanoate + CoA + H+  (cytosol)
   Genes: ACINWCA92_RS05485 or ACINWCA92_RS17525

2. 3 hydroxyisobutyrate dehydrogenase (HIBD), EC 1.1.1.31
   3-hydroxy-2-methylpropanoate + NAD+ → 2-methyl-3-oxopropanoate + H+ + NADH  (cytosol)
   Genes: ACINWCA92_RS17505 or (ACINWCA92_RS18530 or ACINWCA92_RS15735 or ACINWCA92_RS09105 or ACINWCA92_RS17625 or ACINWCA92_RS09550 or ACINWCA92_RS13240)

3. methylmalonate-semialdehyde dehydrogenase (MMSAD1), EC 1.2.1.27
   2-methyl-3-oxopropanoate + CoA + NAD+ → CO2 + NADH + Propanoyl-CoA  (cytosol)
   Genes: ACINWCA92_RS14605 or ACINWCA92_RS17500

4. acyl-CoA dehydrogenase (Isobutiryl-CoA) (ACOADH2), EC 1.3.8.1
   2 isobutyryl-CoA(4-) + O2 → 2 2-Methylprop-2-enoyl-CoA + 2 H2O  (cytosol)
   Genes: ACINWCA92_RS17515 or ACINWCA92_RS15780 or ACINWCA92_RS17630 or ACINWCA92_RS15720

5. dihydroxy-acid dehydratase (2,3-dihydroxy-3-methylbutanoate) (DHAD1), EC 4.2.1.9
   (R)-2,3-Dihydroxy-3-methylbutanoate → 3-methyl-2-oxobutanoate + H2O  (cytosol)
   Genes: 903931.3.310.peg

6. 3-methyl-2-oxobutanoate synthase (3MOBS), EC 2.3.3.13, 4.1.3.12
   3-Carboxy-3-hydroxy-4-methylpentanoate + CoA + H+ ⇌ 3-methyl-2-oxobutanoate + Acetyl-CoA + H2O  (cytosol)
   Genes: 903931.3.1659.peg

7. Valine Transaminase (VALTA), EC 2.6.1.42, 2.6.1.6
   2-Oxoglutarate + L-valine ⇌ 3-methyl-2-oxobutanoate + L-glutamate  (cytosol)
   Genes: 903931.3.3329_18.peg

8. Isoleucine Transaminase (ILETA), EC 2.6.1.42
   2-Oxoglutarate + L-isoleucine ⇌ 3-methyl-2-oxopentanoate + L-glutamate  (cytosol)
   Genes: 903931.3.3329_18.peg

9. 2-oxoisovalerate dehydrogenase (acylating; 3-methyl-2-oxopentanoate) (OIVD3), EC 1.2.1.25
   3-methyl-2-oxopentanoate + CoA + NAD+ → 2-methylbutanoyl-CoA(4-) + CO2 + NADH  (cytosol)

10. (S)-2-methylbutanoyl-CoA:oxygen 2,3-oxidoreductase (ACOAD20), EC 1.3.8.1
   2 2-methylbutanoyl-CoA(4-) + O2 → 2 2-methylcrotonoyl-CoA(4-) + 2 H2O  (cytosol)
   Genes: (ACINWCA92_RS20215 or ACINWCA92_RS16565 or ACINWCA92_RS09900 or ACINWCA92_RS17555 or ACINWCA92_RS08855) or (ACINWCA92_RS15720 or ACINWCA92_RS17630 or ACINWCA92_RS15780 or ACINWCA92_RS17515)

11. Leucine Transaminase (LEUTA), EC 2.6.1.42, 2.6.1.6, 2.6.1.67
   2-Oxoglutarate + L-leucine ⇌ 4-methyl-2-oxopentanoate + L-glutamate  (cytosol)
   Genes: 903931.3.3329_18.peg

12. 2-oxoisovalerate dehydrogenase (acylating; 4-methyl-2-oxopentaoate) (OIVD1r), EC 1.2.1.25
   4-methyl-2-oxopentanoate + CoA + NAD+ ⇌ CO2 + Isovaleryl-CoA + NADH  (cytosol)

13. 3-Methylbutanoyl-CoA:(acceptor) 2,3-oxidoreductase (ACOAD8), EC 1.3.8.4
   FAD + Isovaleryl-CoA ⇌ 3-methylbut-2-enoyl-CoA(4-) + FADH2  (cytosol)
   Genes: ACINWCA92_RS15645

14. Methylcrotonyl-CoA carboxylase (MCCCr), EC 6.4.1.4
   3-methylbut-2-enoyl-CoA(4-) + ATP + Bicarbonate ⇌ trans-3-methylglutaconyl-CoA(5-) + ADP + H+ + phosphate  (cytosol)
   Genes: ACINWCA92_RS15660 or (ACINWCA92_RS15650 and unknown gene)

15. (S)-3-Hydroxy-3-methylglutaryl-CoA hydro-lyase (MGCOAH), EC 4.2.1.18
   Hydroxymethylglutaryl-CoA ⇌ trans-3-methylglutaconyl-CoA(5-) + H2O  (cytosol)
   Genes: ACINWCA92_RS15655

16. (2R,3S)-3-methylmalate:NAD+ oxidoreductase (IPMD2)
   D-erythro-3-Methylmalate + NAD+ → 2-Oxobutanoate + CO2 + NADH  (cytosol)
   Genes: 903931.3.1604.peg

17. (S)-2-Aceto-2-hydroxybutanoate pyruvate-lyase (carboxylating) (ACHBPL), EC 2.2.1.6
   2-Oxobutanoate + Hydroxy ethyl Thiamin diphosphate ⇌ (S)-2-Aceto-2-hydroxybutanoate + Thiamine diphosphate  (cytosol)
   Genes: 903931.3.1707_6.peg or 903931.3.1708_7.peg

18. (S)-2-Aceto-2-hydroxybutanoate isomerase (2AHBUTI), EC 1.1.1.86, 5.4.99.3
   (S)-2-Aceto-2-hydroxybutanoate ⇌ (R)-3-Hydroxy-3-methyl-2-oxopentanoate  (cytosol)
   Genes: ACINWCA92_RS13200

19. (R)-2,3-Dihydroxy-3-methylpentanoate:NADP+ oxidoreductase (23DHMPO), EC 1.1.1.86
   (R)-2,3-Dihydroxy-3-methylpentanoate + NADP+ ⇌ (R)-3-Hydroxy-3-methyl-2-oxopentanoate + H+ + NADPH  (cytosol)
   Genes: ACINWCA92_RS13200

20. ketol-acid reductoisomerase (2-Acetolactate) (KARA2), EC 1.1.1.86
   (S)-2-Aceto-2-hydroxybutanoate + H+ + NADPH ⇌ (R)-2,3-Dihydroxy-3-methylpentanoate + NADP+  (cytosol)
   Genes: 903931.3.1709.peg

21. Dihydroxy-acid dehydratase (2,3-dihydroxy-3-methylpentanoate) (DHAD2), EC 4.2.1.9
   (R)-2,3-Dihydroxy-3-methylpentanoate → 3-methyl-2-oxopentanoate + H2O  (cytosol)
   Genes: 903931.3.310.peg

22. pyruvatethiamin diphosphate acetaldehydetransferase (ACLS_a), EC 2.2.1.6
   H+ + Pyruvate + Thiamine diphosphate → CO2 + Hydroxy ethyl Thiamin diphosphate  (cytosol)
   Genes: ACINWCA92_RS22745 or (ACINWCA92_RS13195 and ACINWCA92_RS13190) or ACINWCA92_RS18200

23. 2-Acetolactate pyruvate-lyase (carboxylating) (ACLS_b), EC 2.2.1.6
   (S)-2-Acetolactate + Thiamine diphosphate ⇌ Hydroxy ethyl Thiamin diphosphate + Pyruvate  (cytosol)
   Genes: 903931.3.1707_6.peg or 903931.3.1708_7.peg

24. Lipoamide synthase (LPAMS), EC 1.2.4.1
   S-Acetyldihydrolipoamide + Thiamine diphosphate → Hydroxy ethyl Thiamin diphosphate + lipoamide  (cytosol)
   Genes: ACINWCA92_RS18200

25. 3-isopropylmalate dehydrogenase (EC 1.1.1.85) (IPMDr)
   3-Carboxy-2-hydroxy-4-methylpentanoate + NAD+ ⇌ 3-Carboxy-4-methyl-2-oxopentanoate + H+ + NADH  (cytosol)
   Genes: 903931.3.1604.peg

26. 2-Oxo-4-methyl-3-carboxypentanoate decarboxylation (OMCDC), EC 1.1.1.85
   3-Carboxy-4-methyl-2-oxopentanoate + H+ → 4-methyl-2-oxopentanoate + CO2  (cytosol)

27. 3-isopropylmalate dehydratase (IPPMIa), EC 4.2.1.33
   3-Carboxy-2-hydroxy-4-methylpentanoate ⇌ 2-Isopropylmaleate + H2O  (cytosol)
   Genes: 903931.3.1601_15.peg or 903931.3.1602_16.peg

28. 2-isopropylmalate hydratase (IPPMIb), EC 4.2.1.33
   2-Isopropylmaleate + H2O ⇌ 3-Carboxy-3-hydroxy-4-methylpentanoate  (cytosol)
   Genes: 903931.3.1601_15.peg or 903931.3.1602_16.peg

29. ketol-acid reductoisomerase (2,3-dihydroxy-3-methylbutanoate) (KARA1), EC 1.1.1.86
   (R)-2,3-Dihydroxy-3-methylbutanoate + NADP+ ⇌ (S)-2-Acetolactate + H+ + NADPH  (cytosol)
   Genes: 903931.3.1709.peg

30. (S)-2-Acetolactate isomerase (ALACI), EC 5.4.99.3, 1.1.1.86
   (S)-2-Acetolactate ⇌ 2-Oxo-3-hydroxyisovalerate  (cytosol)
   Genes: 903931.3.1709.peg

31. ketol-acid reductoisomerase (2,3-dihydroxy-3-methylbutanoate) (KARA3), EC 1.1.1.86
   (R)-2,3-Dihydroxy-3-methylbutanoate + NADP+ ⇌ 2-Oxo-3-hydroxyisovalerate + H+ + NADPH  (cytosol)
   Genes: 903931.3.1709.peg

32. 2-Methylacetyl-CoA thiolase (MACCOAT), EC 2.3.1.16
   2-methylacetoacetyl-CoA(4-) + CoA → Acetyl-CoA + Propanoyl-CoA  (cytosol)
   Genes: ACINWCA92_RS07245 or ACINWCA92_RS06475 or ACINWCA92_RS13245 or ACINWCA92_RS18580 or ACINWCA92_RS18535

33. methylmalonate-semialdehyde dehydrogenase (malonic semialdehyde) (MMSAD3), EC 1.2.1.27
   CoA + 3-oxopropanoate + NAD+ → Acetyl-CoA + CO2 + NADH  (cytosol)
   Genes: ACINWCA92_RS17500 or ACINWCA92_RS14605

34. 3-oxoacid CoA-transferase (Succinyl-CoA: acetoacetate) (OCOAT1), EC 2.8.3.5
   Acetoacetate + Succinyl-CoA → Acetoacetyl-CoA + Succinate  (cytosol)